Diacylglycerol Synthesis in an organism or community that the file does not name
Subsystem of bigg_universe (cdanielmachado/carveme), a genome-scale metabolic model of an organism or community that the file does not name. It holds 12 reactions.
The model file names no subsystems; reactions are grouped by the subsystem or pathway that their identifiers have in BiGG, VMH, KEGG or MetaCyc, so a group may be only a fragment of its pathway.

1. Glycerol-3-phosphate acyltransferase (C16:0)
   Glycerol 3-phosphate + Palmitoyl-CoA (n-C16:0CoA) <-> Lysophosphatidic acid (homo sapiens, C16:0) + CoA  (cytosol)

2. 1-acylglycerol-3-phosphate O-acyltransferase 1 (C16:0, C16:0)
   Lysophosphatidic acid (homo sapiens, C16:0) + Palmitoyl-CoA (n-C16:0CoA) <-> CoA + Phosphatidic acid (homo sapiens, C16:0, C16:0)  (cytosol)

3. 1-acylglycerol-3-phosphate O-acyltransferase 1 (C16:0, C18:1)
   Lysophosphatidic acid (homo sapiens, C16:0) + Octadecenoyl-CoA (n-C18:1CoA) <-> CoA + Phosphatidic acid (homo sapiens, C16:0, C18:1)  (cytosol)

4. 1-acylglycerol-3-phosphate O-acyltransferase 1 (C16:0, C18:2)
   Lysophosphatidic acid (homo sapiens, C16:0) + Linoleic coenzyme A <-> CoA + Phosphatidic acid (homo sapiens, C16:0, C18:2)  (cytosol)

5. Glycerol-3-phosphate acyltransferase (C18:1)
   Glycerol 3-phosphate + Octadecenoyl-CoA (n-C18:1CoA) <-> Lysophosphatidic acid (homo sapiens, C18:1) + CoA  (cytosol)

6. 1-acylglycerol-3-phosphate O-acyltransferase 1 (C18:1,C18:1)
   Lysophosphatidic acid (homo sapiens, C18:1) + Octadecenoyl-CoA (n-C18:1CoA) <-> CoA + Phosphatidic acid (homo sapiens, C18:1, C18:1)  (cytosol)

7. 1-acylglycerol-3-phosphate O-acyltransferase 1 (C18:1,C18:2)
   Lysophosphatidic acid (homo sapiens, C18:1) + Linoleic coenzyme A <-> CoA + Phosphatidic acid (homo sapiens, C18:1, C18:2)  (cytosol)

8. Glycerol-3-phosphate acyltransferase (C18:2)
   Glycerol 3-phosphate + Linoleic coenzyme A <-> Lysophosphatidic acid (homo sapiens, C18:2) + CoA  (cytosol)

9. 1-acylglycerol-3-phosphate O-acyltransferase 1 (C18:2,C16:0)
   Lysophosphatidic acid (homo sapiens, C18:2) + Palmitoyl-CoA (n-C16:0CoA) <-> CoA + Phosphatidic acid (homo sapiens, C18:2, C16:0)  (cytosol)

10. Phosphatidic acid phosphatase (C18:2, C16:0)
   H2O + Phosphatidic acid (homo sapiens, C18:2, C16:0) <-> Diacylglycerol (homo sapiens, C18:2, C16:0) + Phosphate  (cytosol)

11. 1-acylglycerol-3-phosphate O-acyltransferase 1 (C18:2,C18:1)
   Lysophosphatidic acid (homo sapiens, C18:2) + Octadecenoyl-CoA (n-C18:1CoA) <-> CoA + Phosphatidic acid (homo sapiens, C18:2, C18:1)  (cytosol)

12. Phosphatidic acid phosphatase (C18:2, C18:1)
   H2O + Phosphatidic acid (homo sapiens, C18:2, C18:1) <-> Diacylglycerol (homo sapiens, C18:2, C18:1) + Phosphate  (cytosol)